1437007.3 (emmamglass/PATHGENN): Thiamine metabolism
Organism: Streptococcus pyogenes STAB902
3 reactions and 3 genes.
The model file names no subsystems; reactions are grouped by the subsystem or pathway that their identifiers have in BiGG, VMH, KEGG or MetaCyc, so a group may be only a fragment of its pathway.
Gene identifiers with a prefix, such as spg:SpyM3_0193, appear to be sequence matches in KEGG and can belong to other species.

reaction | equation | compartment | EC | gene rule | PMID
Thiamine Pyrophosphokinase | Thiamin + ATP <-> TPP + AMP + H+ | cytosol | 2.7.6.2 | spg:SpyM3_0193 | -
Thiamin Diphosphate Phosphohydrolase | H2O + TPP <-> Phosphate + H+ + Thiamine phosphate | cytosol | 3.6.1.15 | psuu:Psuf_007680 or sps:SPs0196 | -
Rxnqt-4191.D | Thiamine phosphate + H2O -> Phosphate + H+ + Thiamin | cytosol | 3.1.3.-, 3.1.3.100, 3.1.3.2 | psuu:Psuf_007680 or sps:SPs0196 | -

Genes: spg:SpyM3_0193, psuu:Psuf_007680, sps:SPs0196